# Phosphatidylethanolamine Biosynthesis PE(22:5(4Z,7Z,10Z,13Z,16Z)/18:3(6Z,9Z,12Z)) (SMP0131651, PW133319)

Organism: Mus musculus
Category: Metabolite Pathway / Metabolic
Propagated by homology from PW016632

## Description
Phosphatidylethanolamines (PE) are a class of phospholipids that incorporate a phosphoric acid headgroup into a diacylglycerol backbone. They are the second most abundant phospholipid in eukaryotic cell membranes, and contrary to phosphatidylcholine, it is concentrated with phosphatidylserine in the cell membrane's inner leaflet. In Homo sapiens, there exist two phosphatidylethanolamine biosynthesis pathways. In the visualization, all enzymes that are dark green in colour are membrane-localized. The first pathway synthesizes phosphatidylethanolamine from ethanolamine via the Kennedy pathway. First, the cytosol-localized enzyme choline/ethanolamine kinase catalyzes the conversion of choline into phosphocholine. Second, choline-phosphate cytidylyltransferase, localized to the endoplasmic reticulum membrane, catalyzes the conversion of phosphocholine to CDP-choline. Last, choline/ethanolaminephosphotransferase catalyzes phosphatidylcholine biosynthesis from CDP-choline. It requires either magnesium or manganese ions as cofactors. Phosphatidylethanolamine is also synthesized from phosphatidylserine at the mitochondrial inner membrane by phosphatidylserine decarboxylase. Phosphatidylserine, itself, is synthesized using a base-exchange reaction with phosphatidylcholine. This reaction is catalyzed by phosphatidylserine synthase which is located in the endoplasmic reticulum membrane.

## Proteins
Ethanolamine-phosphate cytidylyltransferase (Pcyt2, Q922E4)

## Metabolites
Adenosine diphosphate; Adenosine triphosphate; Carbon dioxide; CDP-ethanolamine; Choline; Cytidine monophosphate; Cytidine triphosphate; DG(22:5(4Z,7Z,10Z,13Z,16Z)/18:3(6Z,9Z,12Z)/0:0); Ethanolamine; Hydrogen Ion; L-Serine; O-Phosphoethanolamine; PC(22:5(4Z,7Z,10Z,13Z,16Z)/18:3(6Z,9Z,12Z)); PE(22:5(4Z,7Z,10Z,13Z,16Z)/18:3(6Z,9Z,12Z)); Phosphatidylcholine; PS(22:5(4Z,7Z,10Z,13Z,16Z)/18:3(6Z,9Z,12Z)); Pyrophosphate

## Reactions among these elements
1. Ethanolamine + Adenosine triphosphate => O-Phosphoethanolamine + Adenosine diphosphate + Hydrogen Ion; catalyst: Choline/ethanolamine kinase (Chka)
2. Cytidine triphosphate + O-Phosphoethanolamine => Pyrophosphate + CDP-ethanolamine; catalyst: Ethanolamine-phosphate cytidylyltransferase (Pcyt2)
3. CDP-ethanolamine + DG(22:5(4Z,7Z,10Z,13Z,16Z)/18:3(6Z,9Z,12Z)/0:0) => Cytidine monophosphate + PE(22:5(4Z,7Z,10Z,13Z,16Z)/18:3(6Z,9Z,12Z)); catalyst: Choline/ethanolaminephosphotransferase
4. PC(22:5(4Z,7Z,10Z,13Z,16Z)/18:3(6Z,9Z,12Z)) + L-Serine => Choline + PS(22:5(4Z,7Z,10Z,13Z,16Z)/18:3(6Z,9Z,12Z)); catalyst: Phosphatidylserine synthase
5. PS(22:5(4Z,7Z,10Z,13Z,16Z)/18:3(6Z,9Z,12Z)) => PE(22:5(4Z,7Z,10Z,13Z,16Z)/18:3(6Z,9Z,12Z)) + Carbon dioxide; catalyst: Phosphatidylserine decarboxylase

## References
PMID 9714798, PMID 10706593, PMID 19468303, PMID 15489334, PMID 21183079, PMID 9516423